# Carbon metabolism - Ylistrum balloti (Ballot's saucer scallop)
KEGG pathway yba01200
Organism: Ylistrum balloti (Ballot's saucer scallop) (Eukaryotes > Animals > other Protostomes > Mollusks)
Genes are placed on KEGG's reference pathway by orthology. The organism may not use every step.
Only part of this genome's gene assignments is listed here.
Class: Pathway map

Glycolysis (Embden-Meyerhof pathway), glucose => pyruvate (module M00001, complete in this genome):
Step 1: alpha-D-Glucose => alpha-D-Glucose 6-phosphate. ATP + alpha-D-Glucose <=> ADP + alpha-D-Glucose 6-phosphate (R01786, EC 2.7.1.1). Catalysed by hexokinase: 132559079. Alternatively: alpha-D-Glucose + ADP <=> alpha-D-Glucose 6-phosphate + AMP (R09085, EC 2.7.1.147). Catalysed by ADP-dependent glucokinase: 132551158.
Step 2: alpha-D-Glucose 6-phosphate <=> D-Fructose 6-phosphate. Reaction R13199.
Step 3: D-Fructose 6-phosphate => D-Fructose 1,6-bisphosphate. ATP + D-Fructose 6-phosphate <=> ADP + D-Fructose 1,6-bisphosphate (R00756, EC 2.7.1.11). Catalysed by 6-phosphofructokinase 1: 132546560.
Step 4: D-Fructose 1,6-bisphosphate <=> Glycerone phosphate + D-Glyceraldehyde 3-phosphate. Reaction R01068.
Step 5: Glycerone phosphate <=> D-Glyceraldehyde 3-phosphate. D-Glyceraldehyde 3-phosphate <=> Glycerone phosphate (R01015, EC 5.3.1.1). Catalysed by triosephosphate isomerase (TIM): 132564200.
Step 6: D-Glyceraldehyde 3-phosphate <=> 3-Phospho-D-glyceroyl phosphate. D-Glyceraldehyde 3-phosphate + Orthophosphate + NAD+ <=> 3-Phospho-D-glyceroyl phosphate + NADH + H+ (R01061, EC 1.2.1.12). Catalysed by glyceraldehyde 3-phosphate dehydrogenase (phosphorylating): 132549403.
Step 7: 3-Phospho-D-glyceroyl phosphate <=> 3-Phospho-D-glycerate. ATP + 3-Phospho-D-glycerate <=> ADP + 3-Phospho-D-glyceroyl phosphate (R01512, EC 2.7.2.3). Catalysed by phosphoglycerate kinase: 132562209.
Step 8: 3-Phospho-D-glycerate <=> 2-Phospho-D-glycerate. Reaction R01518.
Step 9: 2-Phospho-D-glycerate <=> Phosphoenolpyruvate. 2-Phospho-D-glycerate <=> Phosphoenolpyruvate + H2O (R00658, EC 4.2.1.11). Catalysed by enolase 1/2/3: 132564235; enolase 4: 132555178.
Step 10: Phosphoenolpyruvate => Pyruvate. ATP + Pyruvate <=> ADP + Phosphoenolpyruvate (R00200, EC 2.7.1.40). Catalysed by pyruvate kinase: 132556270.

Citrate cycle, second carbon oxidation, 2-oxoglutarate => oxaloacetate (module M00011, complete in this genome):
Step 1: 2-Oxoglutarate + Enzyme N6-(lipoyl)lysine => [Dihydrolipoyllysine-residue succinyltransferase] S-succinyldihydrolipoyllysine. Reaction R00621 then R03316 or R01700.
Step 2: [Dihydrolipoyllysine-residue succinyltransferase] S-succinyldihydrolipoyllysine => Succinyl-CoA + Enzyme N6-(dihydrolipoyl)lysine. Reaction R02570.
Step 3: Enzyme N6-(dihydrolipoyl)lysine => Enzyme N6-(lipoyl)lysine. Reaction R07618.
Step 4: Succinyl-CoA <=> Succinate. GTP + Succinate + CoA <=> GDP + Orthophosphate + Succinyl-CoA (R00432, EC 6.2.1.4). Catalysed by succinyl-CoA synthetase alpha subunit: 132545345. Alternatively: ITP + Succinate + CoA <=> IDP + Orthophosphate + Succinyl-CoA (R00727, EC 6.2.1.4). Catalysed by succinyl-CoA synthetase alpha subunit: 132545345.
Step 5: Succinate <=> Fumarate. Quinone + Succinate <=> Hydroquinone + Fumarate (R02164, EC 1.3.5.1). Catalysed by succinate dehydrogenase (ubiquinone) flavoprotein subunit: 132560388; succinate dehydrogenase (ubiquinone) iron-sulfur subunit: 132551295; succinate dehydrogenase (ubiquinone) cytochrome b560 subunit: 132559238; succinate dehydrogenase (ubiquinone) membrane anchor subunit: 132545314.
Step 6: Fumarate <=> (S)-Malate. (S)-Malate <=> Fumarate + H2O (R01082, EC 4.2.1.2). Catalysed by fumarate hydratase, class I: 132562403.
Step 7: (S)-Malate <=> Oxaloacetate. (S)-Malate + NAD+ <=> Oxaloacetate + NADH + H+ (R00342, EC 1.1.1.37). Catalysed by malate dehydrogenase: 132549061; malate dehydrogenase: 132554646.

Pentose phosphate pathway, non-oxidative phase, fructose-6P => ribose-5P (module M00007, complete in this genome):
Step 1: D-Fructose 6-phosphate + D-Glyceraldehyde 3-phosphate <=> D-Erythrose 4-phosphate + D-Xylulose 5-phosphate (R01067, EC 2.2.1.1). Catalysed by transketolase: 132558412.
Step 2: D-Erythrose 4-phosphate + D-Fructose 6-phosphate <=> Sedoheptulose 7-phosphate + D-Glyceraldehyde 3-phosphate. Sedoheptulose 7-phosphate + D-Glyceraldehyde 3-phosphate <=> D-Erythrose 4-phosphate + D-Fructose 6-phosphate (R08575, EC 2.2.1.2). Catalysed by transaldolase: 132564481.
Step 3: Sedoheptulose 7-phosphate + D-Glyceraldehyde 3-phosphate <=> D-Ribose 5-phosphate + D-Xylulose 5-phosphate (R01641, EC 2.2.1.1). Catalysed by transketolase: 132558412.
Step 4: D-Xylulose 5-phosphate <=> D-Ribulose 5-phosphate. Reaction R01529.
Step 5: D-Ribulose 5-phosphate <=> D-Ribose 5-phosphate. D-Ribose 5-phosphate <=> D-Ribulose 5-phosphate (R01056, EC 5.3.1.6). Catalysed by ribose 5-phosphate isomerase A: 132559237.

Pentose phosphate pathway (Pentose phosphate cycle) (module M00004, partly present):
Step 1: beta-D-Glucose 6-phosphate => D-Glucono-1,5-lactone 6-phosphate. beta-D-Glucose 6-phosphate + NADP+ <=> D-Glucono-1,5-lactone 6-phosphate + NADPH + H+ (R02736, EC 1.1.1.363, 1.1.1.49). Catalysed by glucose-6-phosphate 1-dehydrogenase: 132559957; hexose-6-phosphate dehydrogenase: 132548004. Alternatively: beta-D-Glucose 6-phosphate + NAD+ <=> D-Glucono-1,5-lactone 6-phosphate + NADH + H+ (R10907, EC 1.1.1.363). Catalysed by glucose-6-phosphate 1-dehydrogenase: 132559957.
Step 2: D-Glucono-1,5-lactone 6-phosphate => 6-Phospho-D-gluconate. D-Glucono-1,5-lactone 6-phosphate + H2O <=> 6-Phospho-D-gluconate (R02035, EC 3.1.1.31). Catalysed by 6-phosphogluconolactonase: 132546037; hexose-6-phosphate dehydrogenase: 132548004.
Step 3: 6-Phospho-D-gluconate => D-Ribulose 5-phosphate. Reaction R01528 or R10221.
Step 4: D-Ribulose 5-phosphate <=> D-Xylulose 5-phosphate. Reaction R01529.
Step 5: From the product of step 3: D-Ribulose 5-phosphate <=> D-Ribose 5-phosphate. Reaction R01056 (132559237), as in step 5 of module M00007.
Step 6: D-Ribose 5-phosphate + D-Xylulose 5-phosphate <=> Sedoheptulose 7-phosphate + D-Glyceraldehyde 3-phosphate. Reaction R01641 (132558412), as in step 3 of module M00007.
Step 7: Sedoheptulose 7-phosphate + D-Glyceraldehyde 3-phosphate <=> D-Erythrose 4-phosphate + D-Fructose 6-phosphate. Reaction R08575 (132564481), as in step 2 of module M00007.
Step 8: D-Erythrose 4-phosphate + D-Xylulose 5-phosphate <=> D-Fructose 6-phosphate + D-Glyceraldehyde 3-phosphate. Reaction R01067 (132558412), as in step 1 of module M00007.
Step 9: D-Fructose 6-phosphate <=> alpha-D-Glucose 6-phosphate. Reaction R13199.
Step 10: alpha-D-Glucose 6-phosphate => beta-D-Glucose 6-phosphate. Reaction R02739.

Malonate semialdehyde pathway, propanoyl-CoA => acetyl-CoA (module M00013, partly present):
Step 1: Propanoyl-CoA => Propenoyl-CoA. Electron-transferring flavoprotein + Propanoyl-CoA <=> Reduced electron-transferring flavoprotein + Propenoyl-CoA (R04432, EC 1.3.8.1). Catalysed by butyryl-CoA dehydrogenase: 132545070.
Step 2: Propenoyl-CoA => 3-Hydroxypropionyl-CoA. 3-Hydroxypropionyl-CoA <=> Propenoyl-CoA + H2O (R03045, EC 4.2.1.17). Catalysed by enoyl-CoA hydratase: 132548728.
Step 3: 3-Hydroxypropionyl-CoA => 3-Hydroxypropanoate. 3-Hydroxypropanoate + CoA <=> 3-Hydroxypropionyl-CoA + H2O (R03158, EC 3.1.2.4). Catalysed by 3-hydroxyisobutyryl-CoA hydrolase: 132555595.
Step 4: 3-Hydroxypropanoate => 3-Oxopropanoate. Reaction R01608.
Step 5: 3-Oxopropanoate => Acetyl-CoA. 3-Oxopropanoate + CoA + NAD+ <=> Acetyl-CoA + CO2 + NADH + H+ (R00705, EC 1.2.1.18, 1.2.1.27). Catalysed by malonate-semialdehyde dehydrogenase (acetylating) / methylmalonate-semialdehyde dehydrogenase: 132560932. Alternatively: 3-Oxopropanoate + CoA + NADP+ <=> Acetyl-CoA + CO2 + NADPH + H+ (R00706, EC 1.2.1.18). Catalysed by malonate-semialdehyde dehydrogenase (acetylating) / methylmalonate-semialdehyde dehydrogenase: 132560932.

Glycine cleavage system (module M00621, partly present):
Step 1: Glycine + Lipoylprotein <=> [Protein]-S8-aminomethyldihydrolipoyllysine + CO2 (R03425, EC 1.4.4.2). Catalysed by glycine cleavage system P protein (glycine dehydrogenase): 132552186.
Step 2: [Protein]-S8-aminomethyldihydrolipoyllysine + Tetrahydrofolate <=> Dihydrolipoylprotein + 5,10-Methylenetetrahydrofolate + Ammonia (R04125, EC 2.1.2.10). Catalysed by glycine cleavage system T protein (aminomethyltransferase): 132555122.
Step 3: Dihydrolipoylprotein => Lipoylprotein. Reaction R03815.
Step 4: From the substrate of step 2: Glycine + Tetrahydrofolate => Ammonia + 5,10-Methylenetetrahydrofolate. Glycine + Tetrahydrofolate + NAD+ <=> 5,10-Methylenetetrahydrofolate + Ammonia + CO2 + NADH + H+ (R01221, EC 1.4.1.27). Catalysed by glycine cleavage system P protein (glycine dehydrogenase): 132552186; glycine cleavage system T protein (aminomethyltransferase): 132555122; glycine cleavage system H protein: 132561129.

Formaldehyde assimilation, xylulose monophosphate pathway (module M00344, partly present):
Step 1: Formaldehyde => Glycerone. Reaction R01440.
Step 2: Glycerone => Glycerone phosphate. ATP + Glycerone <=> ADP + Glycerone phosphate (R01011, EC 2.7.1.29). Catalysed by triose/dihydroxyacetone kinase / FAD-AMP lyase (cyclizing): 132550527.
Step 3: Glycerone phosphate <=> D-Fructose 1,6-bisphosphate. Reaction R01068.
Step 4: D-Fructose 1,6-bisphosphate => D-Fructose 6-phosphate. D-Fructose 1,6-bisphosphate + H2O <=> D-Fructose 6-phosphate + Orthophosphate (R00762, EC 3.1.3.11). Catalysed by fructose-1,6-bisphosphatase I: 132559713.

Propanoyl-CoA metabolism, propanoyl-CoA => succinyl-CoA (module M00741, partly present):
Step 1: Propanoyl-CoA => (S)-Methylmalonyl-CoA. ATP + Propanoyl-CoA + HCO3- <=> ADP + Orthophosphate + (S)-Methylmalonyl-CoA (R01859, EC 6.4.1.3). Catalysed by propionyl-CoA carboxylase alpha subunit: 132544287; propionyl-CoA carboxylase beta subunit: 132561960.
Step 2: (S)-Methylmalonyl-CoA => (R)-Methylmalonyl-CoA. Reaction R02765.
Step 3: (R)-Methylmalonyl-CoA <=> Succinyl-CoA (R00833, EC 5.4.99.2). Catalysed by methylmalonyl-CoA mutase: 132560523.

Further reactions:
  Crotonoyl-CoA <=> (S)-3-Hydroxybutanoyl-CoA. (S)-3-Hydroxybutanoyl-CoA <=> Crotonoyl-CoA + H2O (R03026, EC 4.2.1.17). Catalysed by enoyl-CoA hydratase: 132548728.
  Pyruvate => Phosphoenolpyruvate. ATP + Pyruvate + Orthophosphate <=> AMP + Phosphoenolpyruvate + Diphosphate (R00206, EC 2.7.9.1). Catalysed by pyruvate, orthophosphate dikinase: 132564432.
  Pyruvate => Oxaloacetate. ATP + Pyruvate + HCO3- <=> ADP + Orthophosphate + Oxaloacetate (R00344, EC 6.4.1.1). Catalysed by pyruvate carboxylase: 132558796.
  2-Phosphoglycolate => Glycolate. 2-Phosphoglycolate + H2O <=> Glycolate + Orthophosphate (R01334, EC 3.1.3.18). Catalysed by phosphoglycolate phosphatase: 132543767.
  Glyoxylate + L-Glutamate => 2-Oxoglutarate + Glycine. Glycine + 2-Oxoglutarate <=> Glyoxylate + L-Glutamate (R00372, EC 2.6.1.44). Catalysed by alanine-glyoxylate transaminase / (R)-3-amino-2-methylpropionate-pyruvate transaminase: 132560635; alanine-glyoxylate transaminase / serine-glyoxylate transaminase / serine-pyruvate transaminase: 132553549.
  Glyoxylate => Glycine. L-Alanine + Glyoxylate <=> Pyruvate + Glycine (R00369, EC 2.6.1.44). Catalysed by alanine-glyoxylate transaminase / (R)-3-amino-2-methylpropionate-pyruvate transaminase: 132560635; alanine-glyoxylate transaminase / serine-glyoxylate transaminase / serine-pyruvate transaminase: 132553549.
  L-Serine + Glyoxylate <=> Hydroxypyruvate + Glycine (R00588, EC 2.6.1.45). Catalysed by alanine-glyoxylate transaminase / serine-glyoxylate transaminase / serine-pyruvate transaminase: 132553549.
  D-Glycerate => 2-Phospho-D-glycerate. D-Glycerate + ATP <=> 2-Phospho-D-glycerate + ADP (R08572, EC 2.7.1.165). Catalysed by glycerate 2-kinase: 132552593.
  Oxaloacetate <=> L-Aspartate. L-Aspartate + 2-Oxoglutarate <=> Oxaloacetate + L-Glutamate (R00355, EC 2.6.1.1). Catalysed by aspartate aminotransferase, mitochondrial: 132552945.
  O-Phospho-L-serine => L-Serine. O-Phospho-L-serine + H2O <=> L-Serine + Orthophosphate (R00582, EC 3.1.3.3). Catalysed by phosphoserine phosphatase: 132543469.
  D-Ribose 5-phosphate <=> 5-Phospho-alpha-D-ribose 1-diphosphate. ATP + D-Ribose 5-phosphate <=> AMP + 5-Phospho-alpha-D-ribose 1-diphosphate (R01049, EC 2.7.6.1). Catalysed by ribose-phosphate pyrophosphokinase: 132545212.
  2-Oxoglutarate <=> L-Glutamate. L-Glutamate + NADP+ + H2O <=> 2-Oxoglutarate + Ammonia + NADPH + H+ (R00248, EC 1.4.1.3). Catalysed by glutamate dehydrogenase (NAD(P)+): 132543860.
  Pyruvate => Acetyl-CoA. Pyruvate + CoA + NAD+ <=> Acetyl-CoA + CO2 + NADH + H+ (R00209, EC 1.2.1.104). Catalysed by pyruvate dehydrogenase E1 component subunit alpha: 132550383; pyruvate dehydrogenase E1 component subunit beta: 132561523; pyruvate dehydrogenase E2 component (dihydrolipoyllysine-residue acetyltransferase): 132561468.
  Crotonoyl-CoA => Butanoyl-CoA. Butanoyl-CoA + NAD+ <=> Crotonoyl-CoA + NADH + H+ (R01171, EC 1.3.1.44). Catalysed by enoyl-[acyl-carrier protein] reductase / trans-2-enoyl-CoA reductase (NAD+): 132564678.
  Butanoyl-CoA => Crotonoyl-CoA. Butanoyl-CoA + FAD <=> FADH2 + Crotonoyl-CoA (R01175, EC 1.3.8.1). Catalysed by butyryl-CoA dehydrogenase: 132545070.
  L-Serine => Ammonia + Pyruvate. L-Serine <=> Pyruvate + Ammonia (R00220, EC 4.3.1.17, 4.3.1.19). Catalysed by threonine dehydratase: 132556831; L-serine/L-threonine ammonia-lyase: 132549547.
  D-Gluconic acid => 6-Phospho-D-gluconate. ATP + D-Gluconic acid <=> ADP + 6-Phospho-D-gluconate (R01737, EC 2.7.1.12). Catalysed by gluconokinase: 132562063.
  Formaldehyde => Formate. S-Formylglutathione + H2O <=> Formate + Glutathione (R00527, EC 3.1.2.12). Catalysed by S-formylglutathione hydrolase: 132548879.
  Formaldehyde => Formate. S-(Hydroxymethyl)glutathione + NAD+ <=> S-Formylglutathione + NADH + H+ (R06983, EC 1.1.1.284). Catalysed by S-(hydroxymethyl)glutathione dehydrogenase / alcohol dehydrogenase: 132548737.

Modules complete in this genome:
  Citrate cycle, second carbon oxidation, 2-oxoglutarate => oxaloacetate (M00011)
  Glycolysis, core module involving three-carbon compounds (M00002)
  PRPP biosynthesis, ribose-5P => PRPP (M00005)
  Glycolysis (Embden-Meyerhof pathway), glucose => pyruvate (M00001)
  Pentose phosphate pathway, non-oxidative phase, fructose-6P => ribose-5P (M00007)
  CAM (Crassulacean acid metabolism), light (M00169)
